Biosynthesis of secondary metabolites - Tundrisphaera macrotermitis
KEGG pathway tud01110
Organism: Tundrisphaera macrotermitis (Prokaryotes > Bacteria > Planctomycetota > Tundrisphaera)
The steps and any description are KEGG's general ones. This genome's genes are matched to them by orthology.
Only part of this genome's gene assignments is listed here.
Class: Pathway map

[Reactions]
  L-Threonine <=> Glycine. L-Threonine <=> Glycine + Acetaldehyde (R00751, EC 4.1.2.48). Catalysed by threonine aldolase: ltaE (TA3x_004742).
  Sulfate <=> Adenylyl sulfate. ATP + Sulfate <=> Diphosphate + Adenylyl sulfate (R00529, EC 2.7.7.4). Catalysed by sulfate adenylyltransferase subunit 2: cysD (TA3x_000281).
